One subsystem of Model Exported from COBRA Toolbox (emilpaulitz/PCM), a genome-scale metabolic model of an organism or community that the file does not name: 15 reactions and 8 genes.

1. 1-(5-phospho-D-ribosyl)-ATP:diphosphate phospho-alpha-D-ribosyl-transferase, EC 2.4.2.17
   Diphosphate, Pyrophosphate + 1-(5-Phospho-D-ribosyl)-ATP + 3.88364 prot_G00024 => Adenosine 5-triphosphate + 6 H+, proton + 5-Phosphoribosyl 1-pyrophosphate  (chloroplast)
   Genes: ATIshikawa_1G18690

2. 1-(5-phospho-D-ribosyl)-ATP:diphosphate phospho-alpha-D-ribosyl-transferase (reversible), EC 2.4.2.17
   Adenosine 5-triphosphate + 6 H+, proton + 5-Phosphoribosyl 1-pyrophosphate + 3.88364 prot_G00024 => Diphosphate, Pyrophosphate + 1-(5-Phospho-D-ribosyl)-ATP  (chloroplast)
   Genes: ATIshikawa_1G18690

3. 1-(5-phospho-D-ribosyl)-ATP:diphosphate phospho-alpha-D-ribosyl-transferase, EC 2.4.2.17
   Diphosphate, Pyrophosphate + 1-(5-Phospho-D-ribosyl)-ATP + 3.81646 prot_G00246 => Adenosine 5-triphosphate + 6 H+, proton + 5-Phosphoribosyl 1-pyrophosphate  (chloroplast)
   Genes: ATIshikawa_1G52540

4. 1-(5-phospho-D-ribosyl)-ATP:diphosphate phospho-alpha-D-ribosyl-transferase (reversible), EC 2.4.2.17
   Adenosine 5-triphosphate + 6 H+, proton + 5-Phosphoribosyl 1-pyrophosphate + 3.81646 prot_G00246 => Diphosphate, Pyrophosphate + 1-(5-Phospho-D-ribosyl)-ATP  (chloroplast)
   Genes: ATIshikawa_1G52540

5. Phosphoribosyl-ATP pyrophosphohydrolase, EC 3.6.1.31
   H2O, water + 1-(5-Phospho-D-ribosyl)-ATP + 0.0140483 prot_G00161 => Diphosphate, Pyrophosphate + 3 H+, proton + Phosphoribosyl-AMP  (chloroplast)
   Genes: ATIshikawa_1G38580

6. 5-Amino-2-oxopentanoate:2-oxoglutarate aminotransferase, EC 2.6.1.9
   alpha-Ketoglutarate, 2-Oxoglutarate + H+, proton + L-Histidinol phosphate + 0.0235844 prot_G00187 => Glutamate + 3-(Imidazol-4-yl)-2-oxopropyl phosphate  (chloroplast)
   Genes: ATIshikawa_1G64310

7. 5-Amino-2-oxopentanoate:2-oxoglutarate aminotransferase (reversible), EC 2.6.1.9
   Glutamate + 3-(Imidazol-4-yl)-2-oxopropyl phosphate + 0.00324095 prot_G00187 => alpha-Ketoglutarate, 2-Oxoglutarate + H+, proton + L-Histidinol phosphate  (chloroplast)
   Genes: ATIshikawa_1G64310

8. 5-Amino-2-oxopentanoate:2-oxoglutarate aminotransferase, EC 2.6.1.9
   alpha-Ketoglutarate, 2-Oxoglutarate + H+, proton + L-Histidinol phosphate + 0.0254812 prot_G01383 => Glutamate + 3-(Imidazol-4-yl)-2-oxopropyl phosphate  (chloroplast)
   Genes: ATIshikawa_5G18570

9. 5-Amino-2-oxopentanoate:2-oxoglutarate aminotransferase (reversible), EC 2.6.1.9
   Glutamate + 3-(Imidazol-4-yl)-2-oxopropyl phosphate + 0.00350161 prot_G01383 => alpha-Ketoglutarate, 2-Oxoglutarate + H+, proton + L-Histidinol phosphate  (chloroplast)
   Genes: ATIshikawa_5G18570

10. L-histidinol-phosphate phosphohydrolase, EC 3.1.3.15
   H2O, water + L-Histidinol phosphate + 0.44695 prot_standard => Orthophosphate + 2 H+, proton + L-histidinol  (chloroplast)

11. 1-(5-phospho-D-ribosyl)-AMP 1,6-hydrolase, EC 3.5.4.19
   H2O, water + Phosphoribosyl-AMP + 0.745932 prot_G00161 => 5-(5-Phospho-D-ribosylaminoformimino)-1-(5-phosphoribosyl)-imidazole-4-carboxamide  (chloroplast)
   Genes: ATIshikawa_1G38580

12. N-(5'-phospho-D-ribosylformimino)-5-amino-1- (5''-phospho-D-ribosyl)-4-imidazolecarboxamide ketol-isomerase;, EC 5.3.1.16
   5-(5-Phospho-D-ribosylaminoformimino)-1-(5-phosphoribosyl)-imidazole-4-carboxamide + 0.44695 prot_standard => N-(5'-Phospho-D-1'-ribulosylformimino)-5-amino-1-(5''-phospho-D-ribosyl)-4-imidazolecarboxamide  (chloroplast)

13. 5-[(5-phospho-1-deoxy-D-ribulos-1-ylamino)methylideneamino]-1-(5-phospho-beta-D-ribosyl)imidazole-4-carboxamide D-erythro-1-(imidazol-4-yl)glycerol 3-phosphate-lyase (L-glutamine-hydrolysing; 5-amino-1-(5-phospho-beta-D-ribosyl)imidazole-4-carboxamide-forming), EC 4.3.2.10
   Glutamine + N-(5'-Phospho-D-1'-ribulosylformimino)-5-amino-1-(5''-phospho-D-ribosyl)-4-imidazolecarboxamide + 1.81741 prot_G00933 => Glutamate + 3 H+, proton + D-erythro-1-(Imidazol-4-yl)glycerol 3-phosphate + 5-amino-1-(5-phospho-D-ribosyl)imidazole-4-carboxamide  (chloroplast)
   Genes: ATIshikawa_4G34440

14. D-erythro-1-(Imidazol-4-yl)glycerol 3-phosphate hydro-lyase, EC 4.2.1.19
   D-erythro-1-(Imidazol-4-yl)glycerol 3-phosphate + 0.00678111 prot_G00787 => H2O, water + 3-(Imidazol-4-yl)-2-oxopropyl phosphate  (chloroplast)
   Genes: ATIshikawa_3G31630

15. D-erythro-1-(Imidazol-4-yl)glycerol 3-phosphate hydro-lyase, EC 4.2.1.19
   D-erythro-1-(Imidazol-4-yl)glycerol 3-phosphate + 0.00680722 prot_G00998 => H2O, water + 3-(Imidazol-4-yl)-2-oxopropyl phosphate  (chloroplast)
   Genes: ATIshikawa_4G22330

Subsystem: MetaCyc:L-histidine biosynthesis